Cell wall biosynthesis in Escherichia coli 2719100
Subsystem of AGORA2 Escherichia coli 2719100, a genome-scale metabolic model of Escherichia coli 2719100, version 2.01. It holds 39 reactions and 39 genes.

1. R07384
   CMP + 2 H+ + Plasmenylethanolamine <-> 1-Alkenyl-2-acylglycerol + CDP-ethanolamine(1-)  (cytosol)
   Genes: EC2719100_RS01995 or WP_000964131.1

2. Ethanolamine ammonia-lyase, EC 4.3.1.7
   Ethanolamine -> Acetaldehyde + Ammonium  (cytosol)
   Genes: (EC2719100_RS15320 or WP_000769961.1) or (EC2719100_RS15315 or WP_000372321.1) or (WP_000423742.1 or EC2719100_RS08095)

3. Ethanolamine phosphorylase, EC 4.99.1.-
   Ethanolamine + phosphate -> (2-Aminoethyl)phosphonate + Hydrogen peroxide  (cytosol)
   Genes: EC2719100_RS20760

4. glucosamine-1-phosphate N-acetyltransferase, EC 2.3.1.157
   Acetyl-CoA + D-Glucosamine 1-phosphate -> N-Acetyl-D-glucosamine 1-phosphate + CoA + H+  (cytosol)
   Genes: 1116119.3.4589_5_4.peg

5. glutamine synthetase (uaaAgld), EC 6.3.1.2
   ATP + Ammonium + Undecaprenyl-diphospho-N-acetylmuramoyl-(N-acetylglucosamine)-L-alanyl-D-glutamyl-L-lysyl-D-alanyl-D-alanine -> ADP + H+ + phosphate + Undecaprenyl-diphospho-N-acetylmuramoyl-(N-acetylglucosamine)-L-alanyl-D-glutaminyl-L-lysyl-D-alanyl-D-alanine  (cytosol)
   Genes: EC2719100_RS23580

6. 3-hydroxybutyryl-CoA dehydrogenase, EC 1.1.1.157
   3-hydroxyadipyl-CoA + NAD+ -> 2 H+ + NADH + 3-Oxoadipyl-CoA  (cytosol)

7. Hexadecanoyl(palmitoyl)-glycerol-3-phosphate O-acyltransferase
   Glycerol 3-phosphate + fa6coa,Iso-C16:0 CoA Isohexadecanoyl-CoA <-> 1-hexadecanoyl-sn-glycerol 3-phosphate + CoA  (cytosol)
   Genes: (WP_001272796.1 or EC2719100_RS24975) or (EC2719100_RS07880 and EC2719100_RS19520)

8. phosphoglucosamine mutase, EC 5.4.2.10
   D-Glucosamine 1-phosphate <-> D-Glucosamine 6-phosphate  (cytosol)
   Genes: 1116119.3.4022_3.peg

9. Stearoyl-glycerol-3-phosphate O-acyltransferase
   Glycerol 3-phosphate + Stearoyl-CoA (n-C18:0CoA) -> 1-octadecanoyl-sn-glycerol 3-phosphate + CoA  (cytosol)
   Genes: (EC2719100_RS24975 or WP_001272796.1) or (EC2719100_RS19520 and EC2719100_RS07880)

10. Tetradecanoyl-CoA(myristoyl)-glycerol-3-phosphate O-acyltransferase
   Glycerol 3-phosphate + Tetradecanoyl-CoA (n-C14:0CoA) <-> 1-tetradecanoyl-sn-glycerol 3-phosphate + CoA  (cytosol)
   Genes: (EC2719100_RS24975 or WP_001272796.1) or (EC2719100_RS07880 and EC2719100_RS19520)

11. dTDP-4-amino-4,6-dideoxy-D-glucose transaminase, EC 2.6.1.59
   dTDP-4-dehydro-6-deoxy-alpha-D-glucose(2-) + L-glutamate -> 2-Oxoglutarate + dTDP-4-amino-4,6-dideoxy-D-galactose  (cytosol)
   Genes: EC2719100_RS23180

12. dTDP-4-amino-4,6-dideoxy-D-glucose acetyltransferase, EC 2.3.1.210
   Acetyl-CoA + dTDP-4-amino-4,6-dideoxy-D-galactose -> CoA + dTDP-4-acetamido-4,6-dideoxy-D-galactose + H+  (cytosol)
   Genes: EC2719100_RS23175

13. DTDP-4-Dehydrorhamnose 3, 5-Epimerase, EC 5.1.3.13
   dTDP-4-dehydro-6-deoxy-alpha-D-glucose(2-) -> dTDP-4-dehydro-6-deoxy-L-mannose(2-)  (cytosol)
   Genes: EC2719100_RS13260 or WP_016247326.1

14. myristoyl-lipoteichoic acid synthesis (n=24), linked, N-acetylglucosamine substituted, EC 2.7.8.-
   Myristoyllipoteichoic acid (n=24), linked, unsubstituted + 24 UDP-N-acetyl-alpha-D-glucosamine(2-) <-> 24 H+ + Myristoyllipoteichoic acid (n=24), linked, N-acetyl-D-glucosamine + 24 UDP  (cytosol)
   Genes: EC2719100_RS23145

15. palmitoyl-lipoteichoic acid synthesis (n=24), linked, N-acetylglucosamine substituted, EC 2.7.8.-
   Palmitoyllipoteichoic acid (n=24), linked, unsubstituted + 24 UDP-N-acetyl-alpha-D-glucosamine(2-) <-> 24 H+ + Palmitoyllipoteichoic acid (n=24), linked, N-acetyl-D-glucosamine + 24 UDP  (cytosol)
   Genes: EC2719100_RS23145

16. stearoyl-lipoteichoic acid synthesis (n=24), linked, N-acetylglucosamine substituted, EC 2.7.8.-
   Stearoyllipoteichoic acid (n=24), linked, unsubstituted + 24 UDP-N-acetyl-alpha-D-glucosamine(2-) <-> 24 H+ + Stearoyllipoteichoic acid (n=24), linked, N-acetyl-D-glucosamine + 24 UDP  (cytosol)
   Genes: EC2719100_RS23145

17. anteisopentadecanoyl-lipoteichoic acid synthesis (n=24), linked, N-acetylglucosamine substituted, EC 2.7.8.-
   Anteisopentadecanoyllipoteichoic acid (n=24), linked, unsubstituted + 24 UDP-N-acetyl-alpha-D-glucosamine(2-) <-> Anteisopentadecanoyllipoteichoic acid (n=24), linked, N-acetyl-D-glucosamine + 24 H+ + 24 UDP  (cytosol)
   Genes: EC2719100_RS23145

18. anteisoheptadecanoyl-lipoteichoic acid synthesis (n=24), linked, N-acetylglucosamine substituted, EC 2.7.8.-
   Anteisoheptadecanoyllipoteichoic acid (n=24), linked, unsubstituted + 24 UDP-N-acetyl-alpha-D-glucosamine(2-) <-> Anteisoheptadecanoyllipoteichoic acid (n=24), linked, N-acetyl-D-glucosamine + 24 H+ + 24 UDP  (cytosol)
   Genes: EC2719100_RS23145

19. isotetradecanoyl-lipoteichoic acid synthesis (n=24), linked, N-acetylglucosamine substituted, EC 2.7.8.-
   Isotetradecanoyllipoteichoic acid (n=24), linked, unsubstituted + 24 UDP-N-acetyl-alpha-D-glucosamine(2-) <-> 24 H+ + Isotetradecanoyllipoteichoic acid (n=24), linked, N-acetyl-D-glucosamine + 24 UDP  (cytosol)
   Genes: EC2719100_RS23145

20. isopentadecanoyl-lipoteichoic acid synthesis (n=24), linked, N-acetylglucosamine substituted, EC 2.7.8.-
   Isopentadecanoyllipoteichoic acid (n=24), linked, unsubstituted + 24 UDP-N-acetyl-alpha-D-glucosamine(2-) <-> 24 H+ + Isopentadecanoyllipoteichoic acid (n=24), linked, N-acetyl-D-glucosamine + 24 UDP  (cytosol)
   Genes: EC2719100_RS23145

21. isohexadecanoyl-lipoteichoic acid synthesis (n=24), linked, N-acetylglucosamine substituted, EC 2.7.8.-
   Isohexadecanoyllipoteichoic acid (n=24), linked, unsubstituted + 24 UDP-N-acetyl-alpha-D-glucosamine(2-) <-> 24 H+ + Isohexadecanoyllipoteichoic acid (n=24), linked, N-acetyl-D-glucosamine + 24 UDP  (cytosol)
   Genes: EC2719100_RS23145

22. isoheptadecanoyl-lipoteichoic acid synthesis (n=24), linked, N-acetylglucosamine substituted, EC 2.7.8.-
   Isoheptadecanoyllipoteichoic acid (n=24), linked, unsubstituted + 24 UDP-N-acetyl-alpha-D-glucosamine(2-) <-> 24 H+ + Isoheptadecanoyllipoteichoic acid (n=24), linked, N-acetyl-D-glucosamine + 24 UDP  (cytosol)
   Genes: EC2719100_RS23145

23. UDP-N-acetylenolpyruvoylglucosamine reductase, EC 1.1.1.158
   H+ + NADPH + UDP-N-acetyl-3-O-(1-carboxyvinyl)-D-glucosamine -> NADP+ + UDP-N-acetylmuramate  (cytosol)
   Genes: WP_001016666.1 or EC2719100_RS24590

24. UDP-N-acetylmuramoyl-L-alanine synthetase, EC 6.3.2.8
   L-alanine + ATP + UDP-N-acetylmuramate -> ADP + H+ + phosphate + UDP-N-acetylmuramoyl-L-alanine  (cytosol)
   Genes: EC2719100_RS02015 or (WP_000919231.1 or WP_000044843.1)

25. UDP-N-acetylmuramoyl-L-alanyl-D-glutamate synthetase, EC 6.3.2.9
   ATP + D-Glutamate + UDP-N-acetylmuramoyl-L-alanine -> ADP + H+ + phosphate + UDP-N-acetylmuramoyl-L-alanyl-D-glutamate  (cytosol)
   Genes: EC2719100_RS02000

26. UDP-N-acetylmuramoyl-L-alanyl-D-glutamate:L-lysine ligase
   ATP + L-lysine + UDP-N-acetylmuramoyl-L-alanyl-D-glutamate <-> ADP + H+ + phosphate + UDP-N-acetylmuramoyl-L-alanyl-alpha-D-glutamyl-L-lysine  (cytosol)
   Genes: WP_000192742.1 or EC2719100_RS18570

27. UDP-N-acetylmuramoyl-L-alanyl-D-glutamyl-meso-2,6-diaminopimelate synthetase, EC 6.3.2.13
   meso-2,6-Diaminoheptanedioate + ATP + UDP-N-acetylmuramoyl-L-alanyl-D-glutamate -> ADP + H+ + phosphate + UDP-N-acetylmuramoyl-L-alanyl-D-gamma-glutamyl-meso-2,6-diaminopimelate  (cytosol)
   Genes: EC2719100_RS01985

28. UDP-N-acetylmuramoyl-L-alanyl-D-glutamyl-meso-2,6-diaminopimeloyl-D-alanyl-D-alanine synthetase, EC 6.3.2.15
   D-Alanyl-D-alanine + ATP + UDP-N-acetylmuramoyl-L-alanyl-D-gamma-glutamyl-meso-2,6-diaminopimelate -> ADP + H+ + phosphate + UDP-N-acetylmuramoyl-L-alanyl-D-glutamyl-meso-2,6-diaminopimeloyl-D-alanyl-D-alanine  (cytosol)

29. phospho-N-acetylmuramoyl-pentapeptide-transferase (meso-2,6-diaminopimelate), EC 2.7.8.13
   Undecaprenyl phosphate + UDP-N-acetylmuramoyl-L-alanyl-D-glutamyl-meso-2,6-diaminopimeloyl-D-alanyl-D-alanine -> Undecaprenyl-diphospho-N-acetylmuramoyl-L-alanyl-D-glutamyl-meso-2,6-diaminopimeloyl-D-alanyl-D-alanine + UMP  (cytosol)
   Genes: WP_000964131.1 or EC2719100_RS01995

30. UDP-N-acetylglucosamine-N-acetylmuramyl-(pentapeptide)pyrophosphoryl-undecaprenol N-acetylglucosamine transferase, EC 2.4.1.227
   UDP-N-acetyl-alpha-D-glucosamine(2-) + Undecaprenyl-diphospho-N-acetylmuramoyl-L-alanyl-D-glutamyl-meso-2,6-diaminopimeloyl-D-alanyl-D-alanine -> H+ + Undecaprenyl-diphospho-N-acetylmuramoyl-(N-acetylglucosamine)-L-ala-D-glu-meso-2,6-diaminopimeloyl-D-ala-D-ala + UDP  (cytosol)
   Genes: EC2719100_RS02010 or WP_000016560.1

31. glutamine synthetase (uaagmda), EC 6.3.1.2
   ATP + Ammonium + Undecaprenyl-diphospho-N-acetylmuramoyl-(N-acetylglucosamine)-L-ala-D-glu-meso-2,6-diaminopimeloyl-D-ala-D-ala -> ADP + H+ + phosphate + Undecaprenyl-diphospho-N-acetylmuramoyl-(N-acetylglucosamine)-L-alanyl-D-glutaminyl-meso-2,6-diaminopimeloyl-D-alanyl-D-alanine  (cytosol)
   Genes: EC2719100_RS23580

32. Peptidoglycan subunit synthesis
   Peptidoglycan polymer (n-1 subunits) + H+ + Undecaprenyl-diphospho-N-acetylmuramoyl-(N-acetylglucosamine)-L-ala-D-glu-meso-2,6-diaminopimeloyl-D-ala-D-ala -> Peptidoglycan polymer (n subunits) + CO2 + Undecaprenyl diphosphate  (cytosol)
   Genes: EC2719100_RS20895 or EC2719100_RS02305

33. undecaprenyl-diphosphatase, EC 3.6.1.27
   H2O + Undecaprenyl diphosphate -> H+ + phosphate + Undecaprenyl phosphate  (cytosol)
   Genes: WP_001295291.1 or WP_001281928.1 or EC2719100_RS19510

34. UDP-N-acetylglucosamine:undecaprenylphosphate N-acetylglucosamine -1-phosphate transferase, EC 2.7.8.33
   UDP-N-acetyl-alpha-D-glucosamine(2-) + Undecaprenyl phosphate -> UMP + Undecaprenyl diphospho N-acetyl-glucosamine  (cytosol)
   Genes: EC2719100_RS23145

35. phospho-N-acetylmuramoyl-pentapeptide-transferase (gamma-glutamate), EC 2.7.8.13
   UDP-N-acetylmuramoyl-L-alanyl-gamma-D-glutamyl-L-lysyl-D-alanyl-D-alanine + Undecaprenyl phosphate -> Undecaprenyl-diphospho-N-acetylmuramoyl-L-alanyl-gamma-D-glutamyl-L-lysyl-D-alanyl-D-alanine + UMP  (cytosol)
   Genes: EC2719100_RS01995 or WP_000964131.1

36. UDP-N-acetylglucosamine-N-acetylmuramyl-(pentapeptide)pyrophosphoryl-undecaprenol N-acetylglucosamine transferase, EC 2.4.1.227
   Undecaprenyl-diphospho-N-acetylmuramoyl-L-alanyl-gamma-D-glutamyl-L-lysyl-D-alanyl-D-alanine + UDP-N-acetyl-alpha-D-glucosamine(2-) -> H+ + Undecaprenyl-diphospho-N-acetylmuramoyl-(N-acetylglucosamine)-L-alanyl-gamma-D-glutamyl-L-lysyl-D-alanyl-D-alanine + UDP  (cytosol)
   Genes: WP_000016560.1 or EC2719100_RS02010

37. glutamine synthetase (uaaGgla), EC 6.3.1.2
   ATP + Ammonium + Undecaprenyl-diphospho-N-acetylmuramoyl-(N-acetylglucosamine)-L-alanyl-gamma-D-glutamyl-L-lysyl-D-alanyl-D-alanine -> ADP + H+ + phosphate + Undecaprenyl-diphospho-N-acetylmuramoyl-(N-acetylglucosamine)-L-alanyl-D-isoglutaminyl-L-lysyl-D-alanyl-D-alanine  (cytosol)
   Genes: EC2719100_RS23580

38. Undecaprenyl diphosphate synthase, EC 2.5.1.31
   Farnesyl diphosphate + 8 Isopentenyl diphosphate -> 8 Diphosphate + Undecaprenyl diphosphate  (cytosol)
   Genes: EC2719100_RS02425

39. URFGTT, EC 2.1.1.-
   2-Octaprenyl-6-methoxy-1,4-benzoquinone + S-Adenosyl-L-methionine -> 2-Octaprenyl-3-methyl-6-methoxy-1,4-benzoquinone + S-Adenosyl-L-homocysteine + H+  (cytosol)
   Genes: 1116119.3.4682_13.peg